One subsystem of Gut microbiome atlas model msp_0438, a genome-scale metabolic model of Bacteroides sp. UBA7116 & UBA7052 (metagenomic species pangenome msp_0438): 16 reactions.
The model file names no subsystems; reactions are grouped by the subsystem or pathway that their identifiers have in BiGG, VMH, KEGG or MetaCyc, so a group may be only a fragment of its pathway.

- ATP + PRPP => PPi + Phosphoribosyl-ATP in the cytosol. 1-(5-Phospho-D-ribosyl)-ATP:pyrophosphate phosphoribosyl-transferase (EC 2.4.2.17), no gene assigned.
- H2O + Phosphoribosyl-ATP => PPi + Phosphoribosyl-AMP in the cytosol. Phosphoribosyl-ATP pyrophosphohydrolase (EC 3.6.1.31), no gene assigned.
- H2O + Phosphoribosyl-AMP <=> phosphoribosylformiminoaicar-phosphate in the cytosol. 1-(5-phospho-D-ribosyl)-AMP 1,6-hydrolase (EC 3.5.4.19), no gene assigned.
- phosphoribosylformiminoaicar-phosphate <=> phosphoribulosylformimino-AICAR-phosphate in the cytosol. N-(5'-Phospho-D-ribosylformimino)-5-amino-1- (EC 5.3.1.16), no gene assigned.
- L-Glutamine + phosphoribulosylformimino-AICAR-phosphate => L-Glutamate + H+ + D-erythro-imidazol-glycerol-phosphate + AICAR in the cytosol. Imidazole-glycerol-3-phosphate synthase (EC 2.4.2.-, 4.1.3.-, 4.3.2.10), no gene assigned.
- L-Glutamate + 5-Formiminotetrahydrofolate <=> Tetrahydrofolate + N-Formimino-L-glutamate in the cytosol. 5-Formiminotetrahydrofolate:L-glutamate N-formiminotransferase (EC 2.1.2.5), no gene assigned.
- 2-Oxoglutarate + L-histidinol-phosphate <=> L-Glutamate + imidazole acetol-phosphate in the cytosol. 5-Amino-2-oxopentanoate:2-oxoglutarate aminotransferase (EC 2.6.1.9), no gene assigned.
- D-erythro-imidazol-glycerol-phosphate => H2O + imidazole acetol-phosphate in the cytosol. D-erythro-1-(Imidazol-4-yl)glycerol 3-phosphate hydro-lyase (EC 4.2.1.19), no gene assigned.
- H2O + 4-Imidazolone-5-propanoate => N-Formimino-L-glutamate in the cytosol. 4-imidazolone-5-propanoate amidohydrolase (EC 3.5.2.7), no gene assigned.
- 4-Imidazolone-5-propanoate => H2O + Urocanate in the cytosol. 4,5-Dihydro-4-oxo-5-imidazolepropanoate hydro-lyase (EC 4.2.1.49), no gene assigned.
- L-Histidine <=> NH3 + Urocanate in the cytosol. L-Histidine ammonia-lyase (EC 4.3.1.3), no gene assigned.
- H2O + L-histidinol-phosphate => Phosphate + H+ + L-Histidinol in the cytosol. L-Histidinol-phosphate phosphohydrolase (EC 3.1.3.15), no gene assigned.
- ATP + beta-Alanine + L-Histidine => PPi + AMP + Carnosine in the cytosol. L-Histidine:beta-alanine ligase (AMP-forming) (EC 6.3.2.11), no gene assigned.
- H2O + Carnosine <=> beta-Alanine + L-Histidine in the cytosol. Nalpha-(beta-alanyl)-L-histidine hydrolase (EC 3.4.13.3, 3.4.13.20), no gene assigned.
- ATP + beta-Alanine + 1-Methylhistidine => PPi + AMP + Anserine in the cytosol. N(pai)-Methyl-L-histidine:beta-alanine ligase (AMP-forming) (EC 3.4.13.20, 6.3.2.11), no gene assigned.
- H+ + L-Histidine => CO2 + Histamine in the cytosol. L-Histidine carboxy-lyase (EC 4.1.1.22, 4.1.1.28), no gene assigned.

Subsystem: Histidine metabolism